# Cardiolipin Biosynthesis CL(a-13:0/a-15:0/22:0/23:0) (SMP0411655)

Organism: Mus musculus
Category: Metabolite Pathway / Metabolic

## Summary
Cardiolipin (CL) is an important component of the inner mitochondrial membrane where it constitutes about 20% of the total lipid composition. It is essential for the optimal function of numerous enzymes that are involved in mitochondrial energy metabolism (Wikipedia). Cardiolipin biosynthesis occurs mainly in the mitochondria, but there also exists an alternative synthesis route for CDP-diacylglycerol that takes place in the endoplasmic reticulum. This second route may supplement this pathway. All membrane-localized enzymes are coloured dark green in the image. First, dihydroxyacetone phosphate (or glycerone phosphate) from glycolysis is used by the cytosolic enzyme glycerol-3-phosphate dehydrogenase [NAD(+)] to synthesize sn-glycerol 3-phosphate. Second, the mitochondrial outer membrane enzyme glycerol-3-phosphate acyltransferase esterifies an acyl-group to the sn-1 position of sn-glycerol 3-phosphate to form 1-acyl-sn-glycerol 3-phosphate (lysophosphatidic acid or LPA). Third, the enzyme 1-acyl-sn-glycerol-3-phosphate acyltransferase converts LPA into phosphatidic acid (PA or 1,2-diacyl-sn-glycerol 3-phosphate) by esterifying an acyl-group to the sn-2 position of the glycerol backbone. PA is then transferred to the inner mitochondrial membrane to continue cardiolipin synthesis. Fourth, magnesium-dependent phosphatidate cytidylyltransferase catalyzes the conversion of PA into CDP-diacylglycerol. Fifth, CDP-diacylglycerol--glycerol-3-phosphate 3-phosphatidyltransferase synthesizes phosphatidylglycerophosphate (PGP). Sixth, phosphatidylglycerophosphatase and protein-tyrosine phosphatase dephosphorylates PGP to form phosphatidylglycerol (PG). Last, cardiolipin synthase catalyzes the synthesis of cardiolipin by transferring a phosphatidyl group from a second CDP-diacylglycerol to PG. It requires a divalent metal cation cofactor.

## Proteins
Glycerol-3-phosphate dehydrogenase [NAD(+)], cytoplasmic (Gpd1, P13707); Glycerol-3-phosphate dehydrogenase [NAD(+)], cytoplasmic (Gpd1, Q5DTS5); 1-Acyl-sn-glycerol-3-phosphate acyltransferase epsilon (Agpat5, Q9D1E8); 1-acyl-sn-glycerol-3-phosphate acyltransferase epsilon (Agpat5, Q8CGN6); Phosphatidate cytidylyltransferase 2 (Cds2, Q99L43); Phosphatidate cytidylyltransferase 2 (Cds2, Q6NSU1); CDP-diacylglycerol--glycerol-3-phosphate 3-phosphatidyltransferase, mitochondrial (Pgs1, Q8BHF7); CDP-diacylglycerol--glycerol-3-phosphate 3-phosphatidyltransferase, mitochondrial (Pgs1, Q8R4R7); Phosphatidylglycerophosphatase and protein-tyrosine phosphatase 1 (Ptpmt1, Q66GT5); Phosphatidylglycerophosphatase and protein-tyrosine phosphatase 1 (Ptpmt1, Q9D622); Glycerol-3-phosphate acyltransferase; Cardiolipin synthase

## Genes in the diagram
Gpam, Crls1

## Metabolites
Anteisopentadecanoyl-CoA; Anteisotridecanoyl-CoA; CDP-DG(a-13:0/a-15:0); Coenzyme A; Cytidine monophosphate; Cytidine triphosphate; Dihydroxyacetone phosphate; Glycerol 3-phosphate; Hydrogen Ion; LysoPA(a-13:0/0:0); NAD; NADH; PA(a-13:0/a-15:0); PG(16:0/16:0); PGP(a-13:0/a-15:0); Phosphate; Pyrophosphate; Water

## Reactions among these elements
1. Dihydroxyacetone phosphate + NADH => Glycerol 3-phosphate + NAD; enzyme: Glycerol-3-phosphate dehydrogenase [NAD(+)], cytoplasmic (Gpd1)
2. Anteisotridecanoyl-CoA + Glycerol 3-phosphate => Coenzyme A + LysoPA(a-13:0/0:0); enzyme: Glycerol-3-phosphate acyltransferase
3. LysoPA(a-13:0/0:0) + Anteisopentadecanoyl-CoA => PA(a-13:0/a-15:0) + Coenzyme A; enzyme: 1-Acyl-sn-glycerol-3-phosphate acyltransferase epsilon
4. Cytidine triphosphate + PA(a-13:0/a-15:0) => Pyrophosphate + CDP-DG(a-13:0/a-15:0); enzyme: Phosphatidate cytidylyltransferase 2
5. CDP-DG(a-13:0/a-15:0) + Glycerol 3-phosphate => PGP(a-13:0/a-15:0) + Cytidine monophosphate; enzyme: CDP-diacylglycerol--glycerol-3-phosphate 3-phosphatidyltransferase, mitochondrial

## References
PMID 3027100, PMID 3755721, PMID 3015943, PMID 1721057, PMID 16682971, PMID 16141072